Benzoate degradation in Bacillus cereus F837/76
Subsystem of Path2Models BMID000000140619, a genome-scale metabolic model of Bacillus cereus F837/76. It holds 15 reactions and 35 genes.
The model assigns no subsystems; reactions are grouped by the KEGG pathway of their KEGG reaction, so a group may be only a fragment of its pathway. Arrows are two-way because the pipeline did not curate directions.

1. (S)-3-Hydroxybutanoyl-CoA hydro-lyase (MNXR1863_i), EC 4.2.1.-, 4.2.1.116, 4.2.1.17, 4.2.1.55
   H2O + crotonoyl-CoA(4-) <-> (S)-3-hydroxybutanoyl-CoA(4-)  (intracellular)
   Genes: bcf_22640 or MetaCyc_GHGC_917_MONOMER or MetaCyc_GHGC_1329_MONOMER or MetaCyc_GHGC_2897_MONOMER or MetaCyc_GHGC_3476_MONOMER or MetaCyc_GHGC_4528_MONOMER or MetaCyc_GHGC_5026_MONOMER

2. (S)-3-Hydroxybutanoyl-CoA:NADP+ oxidoreductase (MNXR5688_i), EC 1.1.1.157, 1.1.1.35
   H(+) + acetoacetyl-CoA(4-) + NADPH <-> (S)-3-hydroxybutanoyl-CoA(4-) + NADP(+)  (intracellular)
   Genes: bcf_26825 or bcf_25130

3. 3-oxoadipate:NADP+ oxidoreductase (MNXR7242_i), EC 1.3.1.32
   H(+) + maleylacetate + NADPH <-> NADP(+) + 3-oxoadipate  (intracellular)
   Genes: MetaCyc_GHGC_3523_MONOMER

4. 4-carboxymethylbut-3-en-4-olide enol-lactonohydrolase (MNXR4008_i), EC 3.1.1.24
   H2O + 5-oxo-4,5-dihydro-2-furylacetate <-> H(+) + 3-oxoadipate  (intracellular)
   Genes: MetaCyc_GHGC_4868_MONOMER

5. Acetyl-CoA:acetyl-CoA C-acetyltransferase (MNXR341_i), EC 2.3.1.16, 2.3.1.9
   CoA + acetoacetyl-CoA(4-) <-> 2 acetyl-CoA(4-)  (intracellular)
   Genes: bcf_17995 or bcf_20010 or bcf_26830

6. acetaldehyde:NAD+ oxidoreductase (CoA-acetylating) (MNXR353_i), EC 1.2.1.10
   H(+) + NADH(2-) + acetyl-CoA(4-) <-> CoA + acetaldehyde + NAD(+)  (intracellular)
   Genes: bcf_10210 or bcf_21740 or MetaCyc_GHGC_1302_MONOMER or MetaCyc_GHGC_2042_MONOMER or MetaCyc_GHGC_2293_MONOMER or MetaCyc_GHGC_2771_MONOMER or MetaCyc_GHGC_3523_MONOMER

7. 4-hydroxy-2-oxopentanoate pyruvate-lyase (acetaldehyde-forming) (MNXR2997_i), EC 4.1.3.39
   pyruvate + acetaldehyde <-> 4-hydroxy-2-oxopentanoate  (intracellular)
   Genes: bcf_10215 or MetaCyc_GHGC_2043_MONOMER

8. R02601 (MNXR3976_i), EC 4.2.1.-, 4.2.1.80
   H2O + 2-Hydroxy-2,4-pentadienoate <-> 4-hydroxy-2-oxopentanoate  (intracellular)
   Genes: bcf_10205 or MetaCyc_GHGC_2041_MONOMER

9. 2-Hydroxymuconate semialdehyde:NAD+ 6-oxidoreductase (MNXR55632_i), EC 1.2.1.-, 1.2.1.32, 1.2.1.85
   2-Hydroxymuconate semialdehyde + H2O + NAD(+) <-> H(+) + NADH(2-) + (3E)-2-oxohex-3-enedioate  (intracellular)
   Genes: bcf_10200 or MetaCyc_GHGC_2040_MONOMER

10. R03966 (MNXR59574_i), EC 5.3.2.-, 5.3.2.6
   (3E)-2-oxohex-3-enedioate <-> (3E)-2-oxohex-3-enedioate  (intracellular)
   Genes: bcf_10225 or bcf_27000 or MetaCyc_GHGC_2045_MONOMER or MetaCyc_GHGC_5400_MONOMER

11. 4-Oxalocrotonate carboxy-lyase (MNXR59375_i), EC 4.1.1.77
   H(+) + (3E)-2-oxohex-3-enedioate <-> CO(2) + 2-Hydroxy-2,4-pentadienoate  (intracellular)
   Genes: MetaCyc_GHGC_2044_MONOMER

12. 4-Carboxymuconolactone carboxy-lyase (MNXR228_i), EC 4.1.1.44
   H(+) + 2-(carboxylatomethyl)-5-oxo-2,5-dihydro-2-furoate(2-) <-> CO(2) + 5-oxo-4,5-dihydro-2-furylacetate  (intracellular)
   Genes: bcf_09555 or MetaCyc_GHGC_2769_MONOMER

13. 2-Carboxy-2,5-dihydro-5-oxofuran-2-acetate lyase (decyclizing) (MNXR3655_i), EC 5.5.1.2
   H(+) + 3-carboxy-cis,cis-muconate(3-) <-> 2-(carboxylatomethyl)-5-oxo-2,5-dihydro-2-furoate(2-)  (intracellular)
   Genes: MetaCyc_GHGC_336_MONOMER

14. Protocatechuate:oxygen 3,4-oxidoreductase (decyclizing) (MNXR4119_i), EC 1.13.11.3
   2 H(+) + 3-carboxy-cis,cis-muconate(3-) <-> 3,4-dihydroxybenzoate + dioxygen  (intracellular)

15. benzoate:CoA ligase (AMP-forming) (MNXR9744_i), EC 6.2.1.25
   diphosphate(3-) + AMP + benzoyl-CoA <-> CoA + benzoate + ATP  (intracellular)
   Genes: MetaCyc_GHGC_3602_MONOMER

Genes: bcf_22640, MetaCyc_GHGC_917_MONOMER, MetaCyc_GHGC_1329_MONOMER, MetaCyc_GHGC_2897_MONOMER, MetaCyc_GHGC_3476_MONOMER, MetaCyc_GHGC_4528_MONOMER, MetaCyc_GHGC_5026_MONOMER, bcf_17995, bcf_20010, bcf_26830, bcf_10215, MetaCyc_GHGC_2043_MONOMER, bcf_10205, MetaCyc_GHGC_2041_MONOMER, bcf_09555, MetaCyc_GHGC_2769_MONOMER, bcf_26825, bcf_25130, bcf_10225, bcf_27000, MetaCyc_GHGC_2045_MONOMER, MetaCyc_GHGC_5400_MONOMER, bcf_10200, MetaCyc_GHGC_2040_MONOMER, bcf_10210, bcf_21740, MetaCyc_GHGC_1302_MONOMER, MetaCyc_GHGC_2042_MONOMER, MetaCyc_GHGC_2293_MONOMER, MetaCyc_GHGC_2771_MONOMER, MetaCyc_GHGC_3523_MONOMER, MetaCyc_GHGC_2044_MONOMER, MetaCyc_GHGC_4868_MONOMER, MetaCyc_GHGC_336_MONOMER, MetaCyc_GHGC_3602_MONOMER